Fatty acid biosynthesis in Thalassiosira pseudonana (part 5 of 6)
Subsystem of Thalassiosira pseudonana CCMP 1335, acclimated to 200 umol photons m-2 s-1 (jzavorskas/GCB_Diatom), a genome-scale metabolic model of Thalassiosira pseudonana. It holds 710 reactions and 28 genes.

reaction | equation | compartment | EC | gene rule | PMID
Phospholipase A2 (16:2(9Z,12Z)/16:2(9Z,12Z) (phosphatidylethanolamine) | H2O + Phosphatidylethanolamine(16:2(9Z,12Z)/16:2(9Z,12Z)) => H+ + (9Z,12Z)-hexadecadienoate + 1-16:2(9Z,12Z)-2-lysophosphatidylethanolamine | cytosol | 3.1.1.4 | G_Thaps3a_4497 or G_Thaps3a_9458 or G_Thaps3a_21660 | -
Phospholipase D (16:1(9Z)/16:2(9Z,12Z) (phosphatidylcholine) | H2O + Phosphatidylcholine(16:1(9Z)/16:2(9Z,12Z)) => H+ + Choline + 1-9-hexadecenoyl-2-(9Z,12Z-hexadecadienoyl)-glycero-3-phosphate | cytosol | 3.1.4.4 | G_Thaps3a_3597 or G_Thaps3a_7024 | -
Phospholipase D (16:1(9Z)/16:2(9Z,12Z) (phosphatidylethanolamine) | H2O + Phosphatidylethanolamine(16:1(9Z)/16:2(9Z,12Z)) => H+ + Ethanolamine + 1-9-hexadecenoyl-2-(9Z,12Z-hexadecadienoyl)-glycero-3-phosphate | cytosol | 3.1.4.4 | G_Thaps3a_3597 or G_Thaps3a_7024 | -
Phospholipase A2 (16:1(9Z)/16:2(9Z,12Z) (phosphatidylcholine) | H2O + Phosphatidylcholine(16:1(9Z)/16:2(9Z,12Z)) => H+ + (9Z,12Z)-hexadecadienoate + 1-16:1(9Z)-2-lysophosphatidylcholine | cytosol | 3.1.1.4 | G_Thaps3a_4497 or G_Thaps3a_9458 or G_Thaps3a_21660 | -
Phospholipase A2 (16:1(9Z)/16:2(9Z,12Z) (phosphatidylethanolamine) | H2O + Phosphatidylethanolamine(16:1(9Z)/16:2(9Z,12Z)) => H+ + (9Z,12Z)-hexadecadienoate + 1-16:1(9Z)-2-lysophosphatidylethanolamine | cytosol | 3.1.1.4 | G_Thaps3a_4497 or G_Thaps3a_9458 or G_Thaps3a_21660 | -
Phospholipase D (16:1(9Z)/16:3(6Z,9Z,12Z)) (phosphatidylcholine) | H2O + Phosphatidylcholine(16:1(9Z)/16:3(6Z,9Z,12Z)) => H+ + Choline + 1-9-hexadecenoyl-2-(6Z,9Z,12Z-hexadecatrienoyl)-glycero-3-phosphate | cytosol | 3.1.4.4 | G_Thaps3a_3597 or G_Thaps3a_7024 | -
Phospholipase D (16:1(9Z)/16:3(6Z,9Z,12Z)) (phosphatidylethanolamine) | H2O + Phosphatidylethanolamine(16:1(9Z)/16:3(6Z,9Z,12Z)) => H+ + Ethanolamine + 1-9-hexadecenoyl-2-(6Z,9Z,12Z-hexadecatrienoyl)-glycero-3-phosphate | cytosol | 3.1.4.4 | G_Thaps3a_3597 or G_Thaps3a_7024 | -
Phospholipase A2 (16:1(9Z)/16:3(6Z,9Z,12Z)) (phosphatidylcholine) | H2O + Phosphatidylcholine(16:1(9Z)/16:3(6Z,9Z,12Z)) => H+ + (6Z,9Z,12Z)-hexadecatrienoate (C16:3) + 1-16:1(9Z)-2-lysophosphatidylcholine | cytosol | 3.1.1.4 | G_Thaps3a_4497 or G_Thaps3a_9458 or G_Thaps3a_21660 | -
long-chain acyl-CoA synthetase (16:3(6Z,9Z,12Z)) | ATP + CoA + (6Z,9Z,12Z)-hexadecatrienoate (C16:3) => Diphosphate + AMP + (6Z,9Z,12Z)-hexadecatrienoyl-CoA (C16:3) | cytosol | 6.2.1.3 | G_Thaps3a_263105 | -
Phospholipase A2 (16:1(9Z)/16:3(6Z,9Z,12Z)) (phosphatidylethanolamine) | H2O + Phosphatidylethanolamine(16:1(9Z)/16:3(6Z,9Z,12Z)) => H+ + (6Z,9Z,12Z)-hexadecatrienoate (C16:3) + 1-16:1(9Z)-2-lysophosphatidylethanolamine | cytosol | 3.1.1.4 | G_Thaps3a_4497 or G_Thaps3a_9458 or G_Thaps3a_21660 | -
Phospholipase D (14:0/16:2(9Z,12Z)) (phosphatidylcholine) | H2O + Phosphatidylcholine(14:0/16:2(9Z,12Z)) => H+ + Choline + 1-tetradecanoyl-2-(9Z,12Z-hexadecadienoyl)-glycero-3-phosphate | cytosol | 3.1.4.4 | G_Thaps3a_3597 or G_Thaps3a_7024 | -
Phospholipase D (16:0/16:2(9Z,12Z)) (phosphatidylcholine) | H2O + Phosphatidylcholine(16:0/16:2(9Z,12Z)) => H+ + Choline + 1-hexadecanoyl-2-(9Z,12Z-hexadecadienoyl)-glycero-3-phosphate | cytosol | 3.1.4.4 | G_Thaps3a_3597 or G_Thaps3a_7024 | -
Phospholipase D (18:0/16:2(9Z,12Z)) (phosphatidylcholine) | H2O + Phosphatidylcholine(18:0/16:2(9Z,12Z)) => H+ + Choline + 1-octadecanoyl-2-(9Z,12Z-hexadecadienoyl)-glycero-3-phosphate | cytosol | 3.1.4.4 | G_Thaps3a_3597 or G_Thaps3a_7024 | -
Phospholipase D (18:2(9Z,12Z)/16:2(9Z,12Z)) (phosphatidylcholine) | H2O + Phosphatidylcholine(18:2(9Z,12Z)/16:2(9Z,12Z)) => H+ + Choline + 1-(9Z,12Z-octadecadienoyl)-2-(9Z,12Z-hexadecadienoyl)-glycero-3-phosphate | cytosol | 3.1.4.4 | G_Thaps3a_3597 or G_Thaps3a_7024 | -
Phospholipase D (18:1(9Z)/16:2(9Z,12Z)) (phosphatidylcholine) | H2O + Phosphatidylcholine(18:1(9Z)/16:2(9Z,12Z)) => H+ + Choline + 1-9-octadecenoyl-2-(9Z,12Z-hexadecadienoyl)-glycero-3-phosphate | cytosol | 3.1.4.4 | G_Thaps3a_3597 or G_Thaps3a_7024 | -
Phospholipase D (20:5(5Z,8Z,11Z,14Z,17Z)/16:2(9Z,12Z)) (phosphatidylcholine) | H2O + Phosphatidylcholine (20:5(5Z,8Z,11Z,14Z,17Z)/16:2(9Z,12Z)) => H+ + Choline + 1-5,8,11,14,17-eicosapentaenoyl-2-(9Z,12Z-hexadecadienoyl)-glycero-3-phosphate | cytosol | 3.1.4.4 | G_Thaps3a_3597 or G_Thaps3a_7024 | -
Phospholipase D (22:6(4Z,7Z,10Z,13Z,16Z,19Z)/16:2(9Z,12Z)) (phosphatidylcholine) | H2O + Phosphatidylcholine(22:6(4Z,7Z,10Z,13Z,16Z,19Z)/16:2(9Z,12Z)) => H+ + Choline + 1-4,7,10,13,16,19-docosahexaenoyl-2-(9Z,12Z-hexadecadienoyl)-glycero-3-phosphate | cytosol | 3.1.4.4 | G_Thaps3a_3597 or G_Thaps3a_7024 | -
Phospholipase D (14:0/16:2(9Z,12Z)) (phosphatidylethanolamine) | H2O + Phosphatidylethanolamine(14:0/16:2(9Z,12Z)) => H+ + Ethanolamine + 1-tetradecanoyl-2-(9Z,12Z-hexadecadienoyl)-glycero-3-phosphate | cytosol | 3.1.4.4 | G_Thaps3a_3597 or G_Thaps3a_7024 | -
Phospholipase D (16:0/16:2(9Z,12Z)) (phosphatidylethanolamine) | H2O + Phosphatidylethanolamine(16:0/16:2(9Z,12Z)) => H+ + Ethanolamine + 1-hexadecanoyl-2-(9Z,12Z-hexadecadienoyl)-glycero-3-phosphate | cytosol | 3.1.4.4 | G_Thaps3a_3597 or G_Thaps3a_7024 | -
Phospholipase D (18:0/16:2(9Z,12Z)) (phosphatidylethanolamine) | H2O + Phosphatidylethanolamine(18:0/16:2(9Z,12Z)) => H+ + Ethanolamine + 1-octadecanoyl-2-(9Z,12Z-hexadecadienoyl)-glycero-3-phosphate | cytosol | 3.1.4.4 | G_Thaps3a_3597 or G_Thaps3a_7024 | -
Phospholipase D (18:2(9Z,12Z)/16:2(9Z,12Z)) (phosphatidylethanolamine) | H2O + Phosphatidylethanolamine(18:2(9Z,12Z)/16:2(9Z,12Z)) => H+ + Ethanolamine + 1-(9Z,12Z-octadecadienoyl)-2-(9Z,12Z-hexadecadienoyl)-glycero-3-phosphate | cytosol | 3.1.4.4 | G_Thaps3a_3597 or G_Thaps3a_7024 | -
Phospholipase D (18:1(9Z)/16:2(9Z,12Z)) (phosphatidylethanolamine) | H2O + Phosphatidylethanolamine(18:1(9Z)/16:2(9Z,12Z)) => H+ + Ethanolamine + 1-9-octadecenoyl-2-(9Z,12Z-hexadecadienoyl)-glycero-3-phosphate | cytosol | 3.1.4.4 | G_Thaps3a_3597 or G_Thaps3a_7024 | -
Phospholipase D (20:5(5Z,8Z,11Z,14Z,17Z)/16:2(9Z,12Z)) (phosphatidylethanolamine) | H2O + Phosphatidylethanolamine(20:5(5Z,8Z,11Z,14Z,17Z)/16:2(9Z,12Z)) => H+ + Ethanolamine + 1-5,8,11,14,17-eicosapentaenoyl-2-(9Z,12Z-hexadecadienoyl)-glycero-3-phosphate | cytosol | 3.1.4.4 | G_Thaps3a_3597 or G_Thaps3a_7024 | -
Phospholipase D (22:6(4Z,7Z,10Z,13Z,16Z,19Z)/16:2(9Z,12Z)) (phosphatidylethanolamine) | H2O + Phosphatidylethanolamine(22:6(4Z,7Z,10Z,13Z,16Z,19Z)/16:2(9Z,12Z)) => H+ + Ethanolamine + 1-4,7,10,13,16,19-docosahexaenoyl-2-(9Z,12Z-hexadecadienoyl)-glycero-3-phosphate | cytosol | 3.1.4.4 | G_Thaps3a_3597 or G_Thaps3a_7024 | -
Phospholipase A2 (14:0/16:2(9Z,12Z)) (phosphatidylcholine) | H2O + Phosphatidylcholine(14:0/16:2(9Z,12Z)) => H+ + (9Z,12Z)-hexadecadienoate + 1-14:0-2-lysophosphatidylcholine | cytosol | 3.1.1.4 | G_Thaps3a_4497 or G_Thaps3a_9458 or G_Thaps3a_21660 | -
Phospholipase A2 (16:0/16:2(9Z,12Z)) (phosphatidylcholine) | H2O + Phosphatidylcholine(16:0/16:2(9Z,12Z)) => H+ + (9Z,12Z)-hexadecadienoate + 1-16:0-2-lysophosphatidylcholine | cytosol | 3.1.1.4 | G_Thaps3a_4497 or G_Thaps3a_9458 or G_Thaps3a_21660 | -
Phospholipase A2 (18:0/16:2(9Z,12Z)) (phosphatidylcholine) | H2O + Phosphatidylcholine(18:0/16:2(9Z,12Z)) => H+ + (9Z,12Z)-hexadecadienoate + 1-18:0-2-lysophosphatidylcholine | cytosol | 3.1.1.4 | G_Thaps3a_4497 or G_Thaps3a_9458 or G_Thaps3a_21660 | -
Phospholipase A2 (18:2(9Z,12Z)/16:2(9Z,12Z)) (phosphatidylcholine) | H2O + Phosphatidylcholine(18:2(9Z,12Z)/16:2(9Z,12Z)) => H+ + (9Z,12Z)-hexadecadienoate + 1-18:2(9Z,12Z)-2-lysophosphatidylcholine | cytosol | 3.1.1.4 | G_Thaps3a_4497 or G_Thaps3a_9458 or G_Thaps3a_21660 | -
Phospholipase A2 (18:1(9Z)/16:2(9Z,12Z)) (phosphatidylcholine) | H2O + Phosphatidylcholine(18:1(9Z)/16:2(9Z,12Z)) => H+ + (9Z,12Z)-hexadecadienoate + 1-18:1(9Z)-2-lysophosphatidylcholine | cytosol | 3.1.1.4 | G_Thaps3a_4497 or G_Thaps3a_9458 or G_Thaps3a_21660 | -
Phospholipase A2 (20:5(5Z,8Z,11Z,14Z,17Z)/16:2(9Z,12Z)) (phosphatidylcholine) | H2O + Phosphatidylcholine (20:5(5Z,8Z,11Z,14Z,17Z)/16:2(9Z,12Z)) => H+ + (9Z,12Z)-hexadecadienoate + 1-20:5(5Z,8Z,11Z,14Z,17Z)-2-lysophosphatidylcholine | cytosol | 3.1.1.4 | G_Thaps3a_4497 or G_Thaps3a_9458 or G_Thaps3a_21660 | -
Phospholipase A2 (22:6(4Z,7Z,10Z,13Z,16Z,19Z)/16:2(9Z,12Z)) (phosphatidylcholine) | H2O + Phosphatidylcholine(22:6(4Z,7Z,10Z,13Z,16Z,19Z)/16:2(9Z,12Z)) => H+ + (9Z,12Z)-hexadecadienoate + 1-22:6(4Z,7Z,10Z,13Z,16Z,19Z)-2-lysophosphatidylcholine | cytosol | 3.1.1.4 | G_Thaps3a_4497 or G_Thaps3a_9458 or G_Thaps3a_21660 | -
Phospholipase A2 (14:0/16:2(9Z,12Z)) (phosphatidylethanolamine) | H2O + Phosphatidylethanolamine(14:0/16:2(9Z,12Z)) => H+ + (9Z,12Z)-hexadecadienoate + 1-14:0-2-lysophosphatidylethanolamine | cytosol | 3.1.1.4 | G_Thaps3a_4497 or G_Thaps3a_9458 or G_Thaps3a_21660 | -
Phospholipase A2 (16:0/16:2(9Z,12Z)) (phosphatidylethanolamine) | H2O + Phosphatidylethanolamine(16:0/16:2(9Z,12Z)) => H+ + (9Z,12Z)-hexadecadienoate + 1-16:0-2-lysophosphatidylethanolamine | cytosol | 3.1.1.4 | G_Thaps3a_4497 or G_Thaps3a_9458 or G_Thaps3a_21660 | -
Phospholipase A2 (18:0/16:2(9Z,12Z)) (phosphatidylethanolamine) | H2O + Phosphatidylethanolamine(18:0/16:2(9Z,12Z)) => H+ + (9Z,12Z)-hexadecadienoate + 1-18:0-2-lysophosphatidylethanolamine | cytosol | 3.1.1.4 | G_Thaps3a_4497 or G_Thaps3a_9458 or G_Thaps3a_21660 | -
Phospholipase A2 (18:2(9Z,12Z)/16:2(9Z,12Z)) (phosphatidylethanolamine) | H2O + Phosphatidylethanolamine(18:2(9Z,12Z)/16:2(9Z,12Z)) => H+ + (9Z,12Z)-hexadecadienoate + 1-18:2(9Z,12Z)-2-lysophosphatidylethanolamine | cytosol | 3.1.1.4 | G_Thaps3a_4497 or G_Thaps3a_9458 or G_Thaps3a_21660 | -
Phospholipase A2 (18:1(9Z)/16:2(9Z,12Z)) (phosphatidylethanolamine) | H2O + Phosphatidylethanolamine(18:1(9Z)/16:2(9Z,12Z)) => H+ + (9Z,12Z)-hexadecadienoate + 1-18:1(9Z)-2-lysophosphatidylethanolamine | cytosol | 3.1.1.4 | G_Thaps3a_4497 or G_Thaps3a_9458 or G_Thaps3a_21660 | -
Phospholipase A2 (20:5(5Z,8Z,11Z,14Z,17Z)/16:2(9Z,12Z)) (phosphatidylethanolamine) | H2O + Phosphatidylethanolamine(20:5(5Z,8Z,11Z,14Z,17Z)/16:2(9Z,12Z)) => H+ + (9Z,12Z)-hexadecadienoate + 1-20:5(5Z,8Z,11Z,14Z,17Z)-2-lysophosphatidylethanolamine | cytosol | 3.1.1.4 | G_Thaps3a_4497 or G_Thaps3a_9458 or G_Thaps3a_21660 | -
Phospholipase A2 (22:6(4Z,7Z,10Z,13Z,16Z,19Z)/16:2(9Z,12Z)) (phosphatidylethanolamine) | H2O + Phosphatidylethanolamine(22:6(4Z,7Z,10Z,13Z,16Z,19Z)/16:2(9Z,12Z)) => H+ + (9Z,12Z)-hexadecadienoate + 1-22:6(4Z,7Z,10Z,13Z,16Z,19Z)-2-lysophosphatidylethanolamine | cytosol | 3.1.1.4 | G_Thaps3a_4497 or G_Thaps3a_9458 or G_Thaps3a_21660 | -
Phospholipase D (14:0/16:3(6Z,9Z,12Z)) (phosphatidylcholine) | H2O + Phosphatidylcholine(14:0/16:3(6Z,9Z,12Z)) => H+ + Choline + 1-tetradecanoyl-2-(6Z,9Z,12Z-hexadecatrienoyl)-glycero-3-phosphate | cytosol | 3.1.4.4 | G_Thaps3a_3597 or G_Thaps3a_7024 | -
Phospholipase D (16:0/16:3(6Z,9Z,12Z)) (phosphatidylcholine) | H2O + Phosphatidylcholine(16:0/16:3(6Z,9Z,12Z)) => H+ + Choline + 1-hexadecanoyl-2-(6Z,9Z,12Z-hexadecatrienoyl)-glycero-3-phosphate | cytosol | 3.1.4.4 | G_Thaps3a_3597 or G_Thaps3a_7024 | -
Phospholipase D (18:0/16:3(6Z,9Z,12Z)) (phosphatidylcholine) | H2O + Phosphatidylcholine(18:0/16:3(6Z,9Z,12Z)) => H+ + Choline + 1-octadecanoyl-2-(6Z,9Z,12Z-hexadecatrienoyl)-glycero-3-phosphate | cytosol | 3.1.4.4 | G_Thaps3a_3597 or G_Thaps3a_7024 | -
Phospholipase D (18:2(9Z,12Z)/16:3(6Z,9Z,12Z)) (phosphatidylcholine) | H2O + Phosphatidylcholine(18:2(9Z,12Z)/16:3(6Z,9Z,12Z)) => H+ + Choline + 1-(9Z,12Z-octadecadienoyl)-2-(6Z,9Z,12Z-hexadecatrienoyl)-glycero-3-phosphate | cytosol | 3.1.4.4 | G_Thaps3a_3597 or G_Thaps3a_7024 | -
Phospholipase D (18:1(9Z)/16:3(6Z,9Z,12Z)) (phosphatidylcholine) | H2O + Phosphatidylcholine(18:1(9Z)/16:3(6Z,9Z,12Z)) => H+ + Choline + 1-9-octadecenoyl-2-(6Z,9Z,12Z-hexadecatrienoyl)-glycero-3-phosphate | cytosol | 3.1.4.4 | G_Thaps3a_3597 or G_Thaps3a_7024 | -
Phospholipase D (20:5(5Z,8Z,11Z,14Z,17Z)/16:3(6Z,9Z,12Z)) (phosphatidylcholine) | H2O + Phosphatidylcholine(20:5(5Z,8Z,11Z,14Z,17Z)/16:3(6Z,9Z,12Z)) => H+ + Choline + 1-5,8,11,14,17-eicosapentaenoyl-2-(6Z,9Z,12Z-hexadecatrienoyl)-glycero-3-phosphate | cytosol | 3.1.4.4 | G_Thaps3a_3597 or G_Thaps3a_7024 | -
Phospholipase D (22:6(4Z,7Z,10Z,13Z,16Z,19Z)/16:3(6Z,9Z,12Z)) (phosphatidylcholine) | H2O + Phosphatidylcholine(22:6(4Z,7Z,10Z,13Z,16Z,19Z)/16:3(6Z,9Z,12Z)) => H+ + Choline + 1-4,7,10,13,16,19-docosahexaenoyl-2-(6Z,9Z,12Z-hexadecatrienoyl)-glycero-3-phosphate | cytosol | 3.1.4.4 | G_Thaps3a_3597 or G_Thaps3a_7024 | -
Phospholipase D (14:0/16:3(6Z,9Z,12Z)) (phosphatidylethanolamine) | H2O + Phosphatidylethanolamine(14:0/16:3(6Z,9Z,12Z)) => H+ + Ethanolamine + 1-tetradecanoyl-2-(6Z,9Z,12Z-hexadecatrienoyl)-glycero-3-phosphate | cytosol | 3.1.4.4 | G_Thaps3a_3597 or G_Thaps3a_7024 | -
Phospholipase D (16:0/16:3(6Z,9Z,12Z)) (phosphatidylethanolamine) | H2O + Phosphatidylethanolamine(16:0/16:3(6Z,9Z,12Z)) => H+ + Ethanolamine + 1-hexadecanoyl-2-(6Z,9Z,12Z-hexadecatrienoyl)-glycero-3-phosphate | cytosol | 3.1.4.4 | G_Thaps3a_3597 or G_Thaps3a_7024 | -
Phospholipase D (18:0/16:3(6Z,9Z,12Z)) (phosphatidylethanolamine) | H2O + Phosphatidylethanolamine(18:0/16:3(6Z,9Z,12Z)) => H+ + Ethanolamine + 1-octadecanoyl-2-(6Z,9Z,12Z-hexadecatrienoyl)-glycero-3-phosphate | cytosol | 3.1.4.4 | G_Thaps3a_3597 or G_Thaps3a_7024 | -
Phospholipase D (18:2(9Z,12Z)/16:3(6Z,9Z,12Z)) (phosphatidylethanolamine) | H2O + Phosphatidylethanolamine(18:2(9Z,12Z)/16:3(6Z,9Z,12Z)) => H+ + Ethanolamine + 1-(9Z,12Z-octadecadienoyl)-2-(6Z,9Z,12Z-hexadecatrienoyl)-glycero-3-phosphate | cytosol | 3.1.4.4 | G_Thaps3a_3597 or G_Thaps3a_7024 | -
Phospholipase D (18:1(9Z)/16:3(6Z,9Z,12Z)) (phosphatidylethanolamine) | H2O + Phosphatidylethanolamine(18:1(9Z)/16:3(6Z,9Z,12Z)) => H+ + Ethanolamine + 1-9-octadecenoyl-2-(6Z,9Z,12Z-hexadecatrienoyl)-glycero-3-phosphate | cytosol | 3.1.4.4 | G_Thaps3a_3597 or G_Thaps3a_7024 | -
Phospholipase D (20:5(5Z,8Z,11Z,14Z,17Z)/16:3(6Z,9Z,12Z)) (phosphatidylethanolamine) | H2O + Phosphatidylethanolamine(20:5(5Z,8Z,11Z,14Z,17Z)/16:3(6Z,9Z,12Z)) => H+ + Ethanolamine + 1-5,8,11,14,17-eicosapentaenoyl-2-(6Z,9Z,12Z-hexadecatrienoyl)-glycero-3-phosphate | cytosol | 3.1.4.4 | G_Thaps3a_3597 or G_Thaps3a_7024 | -
Phospholipase D (22:6(4Z,7Z,10Z,13Z,16Z,19Z)/16:3(6Z,9Z,12Z)) (phosphatidylethanolamine) | H2O + Phosphatidylethanolamine(22:6(4Z,7Z,10Z,13Z,16Z,19Z)/16:3(6Z,9Z,12Z)) => H+ + Ethanolamine + 1-4,7,10,13,16,19-docosahexaenoyl-2-(6Z,9Z,12Z-hexadecatrienoyl)-glycero-3-phosphate | cytosol | 3.1.4.4 | G_Thaps3a_3597 or G_Thaps3a_7024 | -
Phospholipase A2 (14:0/16:3(6Z,9Z,12Z)) (phosphatidylcholine) | H2O + Phosphatidylcholine(14:0/16:3(6Z,9Z,12Z)) => H+ + (6Z,9Z,12Z)-hexadecatrienoate (C16:3) + 1-14:0-2-lysophosphatidylcholine | cytosol | 3.1.1.4 | G_Thaps3a_4497 or G_Thaps3a_9458 or G_Thaps3a_21660 | -
Phospholipase A2 (16:0/16:3(6Z,9Z,12Z)) (phosphatidylcholine) | H2O + Phosphatidylcholine(16:0/16:3(6Z,9Z,12Z)) => H+ + (6Z,9Z,12Z)-hexadecatrienoate (C16:3) + 1-16:0-2-lysophosphatidylcholine | cytosol | 3.1.1.4 | G_Thaps3a_4497 or G_Thaps3a_9458 or G_Thaps3a_21660 | -
Phospholipase A2 (18:0/16:3(6Z,9Z,12Z)) (phosphatidylcholine) | H2O + Phosphatidylcholine(18:0/16:3(6Z,9Z,12Z)) => H+ + (6Z,9Z,12Z)-hexadecatrienoate (C16:3) + 1-18:0-2-lysophosphatidylcholine | cytosol | 3.1.1.4 | G_Thaps3a_4497 or G_Thaps3a_9458 or G_Thaps3a_21660 | -
Phospholipase A2 (18:2(9Z,12Z)/16:3(6Z,9Z,12Z)) (phosphatidylcholine) | H2O + Phosphatidylcholine(18:2(9Z,12Z)/16:3(6Z,9Z,12Z)) => H+ + (6Z,9Z,12Z)-hexadecatrienoate (C16:3) + 1-18:2(9Z,12Z)-2-lysophosphatidylcholine | cytosol | 3.1.1.4 | G_Thaps3a_4497 or G_Thaps3a_9458 or G_Thaps3a_21660 | -
Phospholipase A2 (18:1(9Z)/16:3(6Z,9Z,12Z)) (phosphatidylcholine) | H2O + Phosphatidylcholine(18:1(9Z)/16:3(6Z,9Z,12Z)) => H+ + (6Z,9Z,12Z)-hexadecatrienoate (C16:3) + 1-18:1(9Z)-2-lysophosphatidylcholine | cytosol | 3.1.1.4 | G_Thaps3a_4497 or G_Thaps3a_9458 or G_Thaps3a_21660 | -
Phospholipase A2 (20:5(5Z,8Z,11Z,14Z,17Z)/16:3(6Z,9Z,12Z)) (phosphatidylcholine) | H2O + Phosphatidylcholine(20:5(5Z,8Z,11Z,14Z,17Z)/16:3(6Z,9Z,12Z)) => H+ + (6Z,9Z,12Z)-hexadecatrienoate (C16:3) + 1-20:5(5Z,8Z,11Z,14Z,17Z)-2-lysophosphatidylcholine | cytosol | 3.1.1.4 | G_Thaps3a_4497 or G_Thaps3a_9458 or G_Thaps3a_21660 | -
Phospholipase A2 (22:6(4Z,7Z,10Z,13Z,16Z,19Z)/16:3(6Z,9Z,12Z)) (phosphatidylcholine) | H2O + Phosphatidylcholine(22:6(4Z,7Z,10Z,13Z,16Z,19Z)/16:3(6Z,9Z,12Z)) => H+ + (6Z,9Z,12Z)-hexadecatrienoate (C16:3) + 1-22:6(4Z,7Z,10Z,13Z,16Z,19Z)-2-lysophosphatidylcholine | cytosol | 3.1.1.4 | G_Thaps3a_4497 or G_Thaps3a_9458 or G_Thaps3a_21660 | -
Phospholipase A2 (14:0/16:3(6Z,9Z,12Z)) (phosphatidylethanolamine) | H2O + Phosphatidylethanolamine(14:0/16:3(6Z,9Z,12Z)) => H+ + (6Z,9Z,12Z)-hexadecatrienoate (C16:3) + 1-14:0-2-lysophosphatidylethanolamine | cytosol | 3.1.1.4 | G_Thaps3a_4497 or G_Thaps3a_9458 or G_Thaps3a_21660 | -
Phospholipase A2 (16:0/16:3(6Z,9Z,12Z)) (phosphatidylethanolamine) | H2O + Phosphatidylethanolamine(16:0/16:3(6Z,9Z,12Z)) => H+ + (6Z,9Z,12Z)-hexadecatrienoate (C16:3) + 1-16:0-2-lysophosphatidylethanolamine | cytosol | 3.1.1.4 | G_Thaps3a_4497 or G_Thaps3a_9458 or G_Thaps3a_21660 | -
Phospholipase A2 (18:0/16:3(6Z,9Z,12Z)) (phosphatidylethanolamine) | H2O + Phosphatidylethanolamine(18:0/16:3(6Z,9Z,12Z)) => H+ + (6Z,9Z,12Z)-hexadecatrienoate (C16:3) + 1-18:0-2-lysophosphatidylethanolamine | cytosol | 3.1.1.4 | G_Thaps3a_4497 or G_Thaps3a_9458 or G_Thaps3a_21660 | -
Phospholipase A2 (18:2(9Z,12Z)/16:3(6Z,9Z,12Z)) (phosphatidylethanolamine) | H2O + Phosphatidylethanolamine(18:2(9Z,12Z)/16:3(6Z,9Z,12Z)) => H+ + (6Z,9Z,12Z)-hexadecatrienoate (C16:3) + 1-18:2(9Z,12Z)-2-lysophosphatidylethanolamine | cytosol | 3.1.1.4 | G_Thaps3a_4497 or G_Thaps3a_9458 or G_Thaps3a_21660 | -
Phospholipase A2 (18:1(9Z)/16:3(6Z,9Z,12Z)) (phosphatidylethanolamine) | H2O + Phosphatidylethanolamine(18:1(9Z)/16:3(6Z,9Z,12Z)) => H+ + (6Z,9Z,12Z)-hexadecatrienoate (C16:3) + 1-18:1(9Z)-2-lysophosphatidylethanolamine | cytosol | 3.1.1.4 | G_Thaps3a_4497 or G_Thaps3a_9458 or G_Thaps3a_21660 | -
Phospholipase A2 (20:5(5Z,8Z,11Z,14Z,17Z)/16:3(6Z,9Z,12Z)) (phosphatidylethanolamine) | H2O + Phosphatidylethanolamine(20:5(5Z,8Z,11Z,14Z,17Z)/16:3(6Z,9Z,12Z)) => H+ + (6Z,9Z,12Z)-hexadecatrienoate (C16:3) + 1-20:5(5Z,8Z,11Z,14Z,17Z)-2-lysophosphatidylethanolamine | cytosol | 3.1.1.4 | G_Thaps3a_4497 or G_Thaps3a_9458 or G_Thaps3a_21660 | -
Phospholipase A2 (22:6(4Z,7Z,10Z,13Z,16Z,19Z)/16:3(6Z,9Z,12Z)) (phosphatidylethanolamine) | H2O + Phosphatidylethanolamine(22:6(4Z,7Z,10Z,13Z,16Z,19Z)/16:3(6Z,9Z,12Z)) => H+ + (6Z,9Z,12Z)-hexadecatrienoate (C16:3) + 1-22:6(4Z,7Z,10Z,13Z,16Z,19Z)-2-lysophosphatidylethanolamine | cytosol | 3.1.1.4 | G_Thaps3a_4497 or G_Thaps3a_9458 or G_Thaps3a_21660 | -
Phospholipase D (18:4(6Z,9Z,12Z,15Z)/14:0) (phosphatidylethanolamine) | H2O + Phosphatidylethanolamine(18:4(6Z,9Z,12Z,15Z)/14:0) => H+ + Ethanolamine + 1-(6Z,9Z,12Z,15Z-octadecatetraenoyl)-2-tetradecanoyl-glycero-3-phosphate | cytosol | 3.1.4.4 | G_Thaps3a_3597 or G_Thaps3a_7024 | -
Phospholipase D (18:4(6Z,9Z,12Z,15Z)/16:0) (phosphatidylethanolamine) | H2O + Phosphatidylethanolamine(18:4(6Z,9Z,12Z,15Z)/16:0) => H+ + Ethanolamine + 1-(6Z,9Z,12Z,15Z-octadecatetraenoyl)-2-hexadecanoyl-glycero-3-phosphate | cytosol | 3.1.4.4 | G_Thaps3a_3597 or G_Thaps3a_7024 | -
Phospholipase D (18:4(6Z,9Z,12Z,15Z)/16:1(9Z)) (phosphatidylethanolamine) | H2O + Phosphatidylethanolamine(18:4(6Z,9Z,12Z,15Z)/16:1(9Z)) => H+ + Ethanolamine + 1-(6Z,9Z,12Z,15Z-octadecatetraenoyl)-2-(9Z-hexadecenoyl)-glycero-3-phosphate | cytosol | 3.1.4.4 | G_Thaps3a_3597 or G_Thaps3a_7024 | -
Phospholipase D (18:4(6Z,9Z,12Z,15Z)/18:0) (phosphatidylethanolamine) | H2O + Phosphatidylethanolamine(18:4(6Z,9Z,12Z,15Z)/18:0) => H+ + Ethanolamine + 1-(6Z,9Z,12Z,15Z-octadecatetraenoyl)-2-octadecanoyl-glycero-3-phosphate | cytosol | 3.1.4.4 | G_Thaps3a_3597 or G_Thaps3a_7024 | -
Phospholipase D (18:4(6Z,9Z,12Z,15Z)/18:1(9Z)) (phosphatidylethanolamine) | H2O + Phosphatidylethanolamine(18:4(6Z,9Z,12Z,15Z)/18:1(9Z)) => H+ + Ethanolamine + 1-(6Z,9Z,12Z,15Z-octadecatetraenoyl)-2-(9Z-octadecenoyl)-glycero-3-phosphate | cytosol | 3.1.4.4 | G_Thaps3a_3597 or G_Thaps3a_7024 | -
Phospholipase D (18:4(6Z,9Z,12Z,15Z)/20:5(5Z,8Z,11Z,14Z,17Z)) (phosphatidylethanolamine) | H2O + Phosphatidylethanolamine(18:4(6Z,9Z,12Z,15Z)/20:5(5Z,8Z,11Z,14Z,17Z)) => H+ + Ethanolamine + 1-(6Z,9Z,12Z,15Z-octadecatetraenoyl)-2-(5Z,8Z,11Z,14Z,17Z-eicosapentaenoyl)-glycero-3-phosphate | cytosol | 3.1.4.4 | G_Thaps3a_3597 or G_Thaps3a_7024 | -
Phospholipase D (18:4(6Z,9Z,12Z,15Z)/22:6(4Z,7Z,10Z,13Z,16Z,19Z)) (phosphatidylethanolamine) | H2O + Phosphatidylethanolamine(18:4(6Z,9Z,12Z,15Z)/22:6(4Z,7Z,10Z,13Z,16Z,19Z)) => H+ + Ethanolamine + 1-(6Z,9Z,12Z,15Z-octadecatetraenoyl)-2-(4Z,7Z,10Z,13Z,16Z,19Z-docosahexaenoyl)-glycero-3-phosphate | cytosol | 3.1.4.4 | G_Thaps3a_3597 or G_Thaps3a_7024 | -
Phospholipase D (18:4(6Z,9Z,12Z,15Z)/18:2(9Z,12Z)) (phosphatidylethanolamine) | H2O + Phosphatidylethanolamine(18:4(6Z,9Z,12Z,15Z)/18:2(9Z,12Z)) => H+ + Ethanolamine + 1-(6Z,9Z,12Z,15Z-octadecatetraenoyl)-2-(9Z,12Z-octadecadienoyl)-glycero-3-phosphate | cytosol | 3.1.4.4 | G_Thaps3a_3597 or G_Thaps3a_7024 | -
Phospholipase D (18:4(6Z,9Z,12Z,15Z)/18:3(6Z,9Z,12Z)) (phosphatidylethanolamine) | H2O + Phosphatidylethanolamine(18:4(6Z,9Z,12Z,15Z)/18:3(6Z,9Z,12Z)) => H+ + Ethanolamine + 1-(6Z,9Z,12Z,15Z-octadecatetraenoyl)-2-(6Z,9Z,12Z-octadecatrienoyl)-glycero-3-phosphate | cytosol | 3.1.4.4 | G_Thaps3a_3597 or G_Thaps3a_7024 | -
Phospholipase D (18:4(6Z,9Z,12Z,15Z)/18:3(9Z,12Z,15Z)) (phosphatidylethanolamine) | H2O + Phosphatidylethanolamine(18:4(6Z,9Z,12Z,15Z)/18:3(9Z,12Z,15Z)) => H+ + Ethanolamine + 1-(6Z,9Z,12Z,15Z-octadecatetraenoyl)-2-(9Z,12Z,15Z-octadecatrienoyl)-glycero-3-phosphate | cytosol | 3.1.4.4 | G_Thaps3a_3597 or G_Thaps3a_7024 | -
Phospholipase D (18:4(6Z,9Z,12Z,15Z)/20:4(5Z,8Z,11Z,14Z)) (phosphatidylethanolamine) | H2O + Phosphatidylethanolamine(18:4(6Z,9Z,12Z,15Z)/20:4(5Z,8Z,11Z,14Z)) => H+ + Ethanolamine + 1-(6Z,9Z,12Z,15Z-octadecatetraenoyl)--2-(5Z,8Z,11Z,14Z-eicosatetraenoyl)-glycero-3-phosphate | cytosol | 3.1.4.4 | G_Thaps3a_3597 or G_Thaps3a_7024 | -
Phospholipase D (18:4(6Z,9Z,12Z,15Z)/18:4(6Z,9Z,12Z,15Z)) (phosphatidylethanolamine) | H2O + Phosphatidylethanolamine(18:4(6Z,9Z,12Z,15Z)/18:4(6Z,9Z,12Z,15Z)) => H+ + Ethanolamine + 1-(6Z,9Z,12Z,15Z-octadecatetraenoyl)-2-(6Z,9Z,12Z,15Z-octadecatetraenoyl)-glycero-3-phosphate | cytosol | 3.1.4.4 | G_Thaps3a_3597 or G_Thaps3a_7024 | -
Phospholipase D (18:4(6Z,9Z,12Z,15Z)/22:0) (phosphatidylethanolamine) | H2O + Phosphatidylethanolamine(18:4(6Z,9Z,12Z,15Z)/22:0) => H+ + Ethanolamine + 1-(6Z,9Z,12Z,15Z-octadecatetraenoyl)2-docosanoyl-glycero-3-phosphate | cytosol | 3.1.4.4 | G_Thaps3a_3597 or G_Thaps3a_7024 | -
Phospholipase D (18:4(6Z,9Z,12Z,15Z)/14:0) (phosphatidylcholine) | H2O + Phosphatidylcholine(18:4(6Z,9Z,12Z,15Z)/14:0) => H+ + Choline + 1-(6Z,9Z,12Z,15Z-octadecatetraenoyl)-2-tetradecanoyl-glycero-3-phosphate | cytosol | 3.1.4.4 | G_Thaps3a_3597 or G_Thaps3a_7024 | -
Phospholipase D (18:4(6Z,9Z,12Z,15Z)/16:0) (phosphatidylcholine) | H2O + Phosphatidylcholine(18:4(6Z,9Z,12Z,15Z)/16:0) => H+ + Choline + 1-(6Z,9Z,12Z,15Z-octadecatetraenoyl)-2-hexadecanoyl-glycero-3-phosphate | cytosol | 3.1.4.4 | G_Thaps3a_3597 or G_Thaps3a_7024 | -
Phospholipase D (18:4(6Z,9Z,12Z,15Z)/16:1(9Z)) (phosphatidylcholine) | H2O + Phosphatidylcholine(18:4(6Z,9Z,12Z,15Z)/16:1(9Z,12Z)) => H+ + Choline + 1-(6Z,9Z,12Z,15Z-octadecatetraenoyl)-2-(9Z-hexadecenoyl)-glycero-3-phosphate | cytosol | 3.1.4.4 | G_Thaps3a_3597 or G_Thaps3a_7024 | -
Phospholipase D (18:4(6Z,9Z,12Z,15Z)/18:0) (phosphatidylcholine) | H2O + Phosphatidylcholine(18:4(6Z,9Z,12Z,15Z)/18:0) => H+ + Choline + 1-(6Z,9Z,12Z,15Z-octadecatetraenoyl)-2-octadecanoyl-glycero-3-phosphate | cytosol | 3.1.4.4 | G_Thaps3a_3597 or G_Thaps3a_7024 | -
Phospholipase D (18:4(6Z,9Z,12Z,15Z)/18:1(9Z)) (phosphatidylcholine) | H2O + Phosphatidylcholine(18:4(6Z,9Z,12Z,15Z)/18:1(9Z)) => H+ + Choline + 1-(6Z,9Z,12Z,15Z-octadecatetraenoyl)-2-(9Z-octadecenoyl)-glycero-3-phosphate | cytosol | 3.1.4.4 | G_Thaps3a_3597 or G_Thaps3a_7024 | -
Phospholipase D (18:4(6Z,9Z,12Z,15Z)/20:5(5Z,8Z,11Z,14Z,17Z)) (phosphatidylcholine) | H2O + Phosphatidylcholine(18:4(6Z,9Z,12Z,15Z)/20:5(5Z,8Z,11Z,14Z,17Z)) => H+ + Choline + 1-(6Z,9Z,12Z,15Z-octadecatetraenoyl)-2-(5Z,8Z,11Z,14Z,17Z-eicosapentaenoyl)-glycero-3-phosphate | cytosol | 3.1.4.4 | G_Thaps3a_3597 or G_Thaps3a_7024 | -
Phospholipase D (18:4(6Z,9Z,12Z,15Z)/22:6(4Z,7Z,10Z,13Z,16Z,19Z)) (phosphatidylcholine) | H2O + Phosphatidylcholine(18:4(6Z,9Z,12Z,15Z)/22:6(4Z,7Z,10Z,13Z,16Z,19Z)) => H+ + Choline + 1-(6Z,9Z,12Z,15Z-octadecatetraenoyl)-2-(4Z,7Z,10Z,13Z,16Z,19Z-docosahexaenoyl)-glycero-3-phosphate | cytosol | 3.1.4.4 | G_Thaps3a_3597 or G_Thaps3a_7024 | -
Phospholipase D (18:4(6Z,9Z,12Z,15Z)/18:2(9Z,12Z)) (phosphatidylcholine) | H2O + Phosphatidylcholine(18:4(6Z,9Z,12Z,15Z)/18:2(9Z,12Z)) => H+ + Choline + 1-(6Z,9Z,12Z,15Z-octadecatetraenoyl)-2-(9Z,12Z-octadecadienoyl)-glycero-3-phosphate | cytosol | 3.1.4.4 | G_Thaps3a_3597 or G_Thaps3a_7024 | -
Phospholipase D (18:4(6Z,9Z,12Z,15Z)/18:3(6Z,9Z,12Z)) (phosphatidylcholine) | H2O + Phosphatidylcholine(18:4(6Z,9Z,12Z,15Z)/18:3(6Z,9Z,12Z)) => H+ + Choline + 1-(6Z,9Z,12Z,15Z-octadecatetraenoyl)-2-(6Z,9Z,12Z-octadecatrienoyl)-glycero-3-phosphate | cytosol | 3.1.4.4 | G_Thaps3a_3597 or G_Thaps3a_7024 | -
Phospholipase D (18:4(6Z,9Z,12Z,15Z)/18:3(9Z,12Z,15Z)) (phosphatidylcholine) | H2O + Phosphatidylcholine(18:4(6Z,9Z,12Z,15Z)/18:3(9Z,12Z,15Z)) => H+ + Choline + 1-(6Z,9Z,12Z,15Z-octadecatetraenoyl)-2-(9Z,12Z,15Z-octadecatrienoyl)-glycero-3-phosphate | cytosol | 3.1.4.4 | G_Thaps3a_3597 or G_Thaps3a_7024 | -
Phospholipase D (18:4(6Z,9Z,12Z,15Z)/20:4(5Z,8Z,11Z,14Z)) (phosphatidylcholine) | H2O + Phosphatidylcholine(18:4(6Z,9Z,12Z,15Z)/20:4(5Z,8Z,11Z,14Z)) => H+ + Choline + 1-(6Z,9Z,12Z,15Z-octadecatetraenoyl)--2-(5Z,8Z,11Z,14Z-eicosatetraenoyl)-glycero-3-phosphate | cytosol | 3.1.4.4 | G_Thaps3a_3597 or G_Thaps3a_7024 | -
Phospholipase D (18:4(6Z,9Z,12Z,15Z)/18:4(6Z,9Z,12Z,15Z)) (phosphatidylcholine) | H2O + Phosphatidylcholine(18:4(6Z,9Z,12Z,15Z)/18:4(6Z,9Z,12Z,15Z)) => H+ + Choline + 1-(6Z,9Z,12Z,15Z-octadecatetraenoyl)-2-(6Z,9Z,12Z,15Z-octadecatetraenoyl)-glycero-3-phosphate | cytosol | 3.1.4.4 | G_Thaps3a_3597 or G_Thaps3a_7024 | -
Phospholipase D (18:4(6Z,9Z,12Z,15Z)/22:0) (phosphatidylcholine) | H2O + Phosphatidylcholine(18:4(6Z,9Z,12Z,15Z)/22:0) => H+ + Choline + 1-(6Z,9Z,12Z,15Z-octadecatetraenoyl)2-docosanoyl-glycero-3-phosphate | cytosol | 3.1.4.4 | G_Thaps3a_3597 or G_Thaps3a_7024 | -
Phospholipase A2 (18:4(6Z,9Z,12Z,15Z)/14:0) (phosphatidylethanolamine) | H2O + Phosphatidylethanolamine(18:4(6Z,9Z,12Z,15Z)/14:0) => H+ + Tetradecanoate (C14:0) + 1-18:4(6Z,9Z,12Z,15Z)-2-lysophosphatidylethanolamine | cytosol | 3.1.1.4 | G_Thaps3a_4497 or G_Thaps3a_9458 or G_Thaps3a_21660 | -
Phospholipase A2 (18:4(6Z,9Z,12Z,15Z)/16:0) (phosphatidylethanolamine) | H2O + Phosphatidylethanolamine(18:4(6Z,9Z,12Z,15Z)/16:0) => H+ + Hexadecanoate (C16:0) + 1-18:4(6Z,9Z,12Z,15Z)-2-lysophosphatidylethanolamine | cytosol | 3.1.1.4 | G_Thaps3a_4497 or G_Thaps3a_9458 or G_Thaps3a_21660 | -
Phospholipase A2 (18:4(6Z,9Z,12Z,15Z)/16:1(9Z)) (phosphatidylethanolamine) | H2O + Phosphatidylethanolamine(18:4(6Z,9Z,12Z,15Z)/16:1(9Z)) => H+ + (9Z)-hexadecenoate + 1-18:4(6Z,9Z,12Z,15Z)-2-lysophosphatidylethanolamine | cytosol | 3.1.1.4 | G_Thaps3a_4497 or G_Thaps3a_9458 or G_Thaps3a_21660 | -
Phospholipase A2 (18:4(6Z,9Z,12Z,15Z)/18:0) (phosphatidylethanolamine) | H2O + Phosphatidylethanolamine(18:4(6Z,9Z,12Z,15Z)/18:0) => H+ + Octadecanoate (C18:0) + 1-18:4(6Z,9Z,12Z,15Z)-2-lysophosphatidylethanolamine | cytosol | 3.1.1.4 | G_Thaps3a_4497 or G_Thaps3a_9458 or G_Thaps3a_21660 | -
Phospholipase A2 (18:4(6Z,9Z,12Z,15Z)/18:1(9Z)) (phosphatidylethanolamine) | H2O + Phosphatidylethanolamine(18:4(6Z,9Z,12Z,15Z)/18:1(9Z)) => H+ + (9Z)-octadecenoic acid (C18:1) + 1-18:4(6Z,9Z,12Z,15Z)-2-lysophosphatidylethanolamine | cytosol | 3.1.1.4 | G_Thaps3a_4497 or G_Thaps3a_9458 or G_Thaps3a_21660 | -
Phospholipase A2 (18:4(6Z,9Z,12Z,15Z)/20:5(5Z,8Z,11Z,14Z,17Z)) (phosphatidylethanolamine) | H2O + Phosphatidylethanolamine(18:4(6Z,9Z,12Z,15Z)/20:5(5Z,8Z,11Z,14Z,17Z)) => H+ + (5Z,8Z,11Z,14Z,17Z)-eicosapentaenoic acid + 1-18:4(6Z,9Z,12Z,15Z)-2-lysophosphatidylethanolamine | cytosol | 3.1.1.4 | G_Thaps3a_4497 or G_Thaps3a_9458 or G_Thaps3a_21660 | -
Phospholipase A2 (18:4(6Z,9Z,12Z,15Z)/22:6(4Z,7Z,10Z,13Z,16Z,19Z)) (phosphatidylethanolamine) | H2O + Phosphatidylethanolamine(18:4(6Z,9Z,12Z,15Z)/22:6(4Z,7Z,10Z,13Z,16Z,19Z)) => H+ + (4Z,7Z,10Z,13Z,16Z,19Z)-docosahexaenoate + 1-18:4(6Z,9Z,12Z,15Z)-2-lysophosphatidylethanolamine | cytosol | 3.1.1.4 | G_Thaps3a_4497 or G_Thaps3a_9458 or G_Thaps3a_21660 | -
Phospholipase A2 (18:4(6Z,9Z,12Z,15Z)/18:2(9Z,12Z)) (phosphatidylethanolamine) | H2O + Phosphatidylethanolamine(18:4(6Z,9Z,12Z,15Z)/18:2(9Z,12Z)) => H+ + (9Z,12Z)-octadecadienoate + 1-18:4(6Z,9Z,12Z,15Z)-2-lysophosphatidylethanolamine | cytosol | 3.1.1.4 | G_Thaps3a_4497 or G_Thaps3a_9458 or G_Thaps3a_21660 | -
Phospholipase A2 (18:4(6Z,9Z,12Z,15Z)/18:3(6Z,9Z,12Z)) (phosphatidylethanolamine) | H2O + Phosphatidylethanolamine(18:4(6Z,9Z,12Z,15Z)/18:3(6Z,9Z,12Z)) => H+ + (6Z,9Z,12Z)-octadecatrienoic acid + 1-18:4(6Z,9Z,12Z,15Z)-2-lysophosphatidylethanolamine | cytosol | 3.1.1.4 | G_Thaps3a_4497 or G_Thaps3a_9458 or G_Thaps3a_21660 | -
Phospholipase A2 (18:4(6Z,9Z,12Z,15Z)/18:3(9Z,12Z,15Z)) (phosphatidylethanolamine) | H2O + Phosphatidylethanolamine(18:4(6Z,9Z,12Z,15Z)/18:3(9Z,12Z,15Z)) => H+ + (9Z,12Z,15Z)-octadecatrienoic acid + 1-18:4(6Z,9Z,12Z,15Z)-2-lysophosphatidylethanolamine | cytosol | 3.1.1.4 | G_Thaps3a_4497 or G_Thaps3a_9458 or G_Thaps3a_21660 | -
Phospholipase A2 (18:4(6Z,9Z,12Z,15Z)/20:4(5Z,8Z,11Z,14Z)) (phosphatidylethanolamine) | H2O + Phosphatidylethanolamine(18:4(6Z,9Z,12Z,15Z)/20:4(5Z,8Z,11Z,14Z)) => H+ + (5Z,8Z,11Z,14Z)-eicosatetraenoic acid + 1-18:4(6Z,9Z,12Z,15Z)-2-lysophosphatidylethanolamine | cytosol | 3.1.1.4 | G_Thaps3a_4497 or G_Thaps3a_9458 or G_Thaps3a_21660 | -
Phospholipase A2 (18:4(6Z,9Z,12Z,15Z)/18:4(6Z,9Z,12Z,15Z)) (phosphatidylethanolamine) | H2O + Phosphatidylethanolamine(18:4(6Z,9Z,12Z,15Z)/18:4(6Z,9Z,12Z,15Z)) => H+ + (6Z,9Z,12Z,15Z)-octadecatetraenoate + 1-18:4(6Z,9Z,12Z,15Z)-2-lysophosphatidylethanolamine | cytosol | 3.1.1.4 | G_Thaps3a_4497 or G_Thaps3a_9458 or G_Thaps3a_21660 | -
Phospholipase A2 (18:4(6Z,9Z,12Z,15Z)/22:0) (phosphatidylethanolamine) | H2O + Phosphatidylethanolamine(18:4(6Z,9Z,12Z,15Z)/22:0) => H+ + Docosanoate (C22:0) + 1-18:4(6Z,9Z,12Z,15Z)-2-lysophosphatidylethanolamine | cytosol | 3.1.1.4 | G_Thaps3a_4497 or G_Thaps3a_9458 or G_Thaps3a_21660 | -
Phospholipase A2 (18:4(6Z,9Z,12Z,15Z)/20:5(5Z,8Z,11Z,14Z,17Z)) (phosphatidylcholine) | H2O + Phosphatidylcholine(18:4(6Z,9Z,12Z,15Z)/20:5(5Z,8Z,11Z,14Z,17Z)) => H+ + (5Z,8Z,11Z,14Z,17Z)-eicosapentaenoic acid + 1-18:4(6Z,9Z,12Z,15Z)-2-lysophosphatidylcholine | cytosol | 3.1.1.4 | G_Thaps3a_4497 or G_Thaps3a_9458 or G_Thaps3a_21660 | -
Phospholipase A2 (18:4(6Z,9Z,12Z,15Z)/14:0) (phosphatidylcholine) | H2O + Phosphatidylcholine(18:4(6Z,9Z,12Z,15Z)/14:0) => H+ + Tetradecanoate (C14:0) + 1-18:4(6Z,9Z,12Z,15Z)-2-lysophosphatidylcholine | cytosol | 3.1.1.4 | G_Thaps3a_4497 or G_Thaps3a_9458 or G_Thaps3a_21660 | -
Phospholipase A2 (18:4(6Z,9Z,12Z,15Z)/16:0) (phosphatidylcholine) | H2O + Phosphatidylcholine(18:4(6Z,9Z,12Z,15Z)/16:0) => H+ + Hexadecanoate (C16:0) + 1-18:4(6Z,9Z,12Z,15Z)-2-lysophosphatidylcholine | cytosol | 3.1.1.4 | G_Thaps3a_4497 or G_Thaps3a_9458 or G_Thaps3a_21660 | -
Phospholipase A2 (18:4(6Z,9Z,12Z,15Z)/16:1(9Z)) (phosphatidylcholine) | H2O + Phosphatidylcholine(18:4(6Z,9Z,12Z,15Z)/16:1(9Z,12Z)) => H+ + (9Z)-hexadecenoate + 1-18:4(6Z,9Z,12Z,15Z)-2-lysophosphatidylcholine | cytosol | 3.1.1.4 | G_Thaps3a_4497 or G_Thaps3a_9458 or G_Thaps3a_21660 | -
Phospholipase A2 (18:4(6Z,9Z,12Z,15Z)/18:0) (phosphatidylcholine) | H2O + Phosphatidylcholine(18:4(6Z,9Z,12Z,15Z)/18:0) => H+ + Octadecanoate (C18:0) + 1-18:4(6Z,9Z,12Z,15Z)-2-lysophosphatidylcholine | cytosol | 3.1.1.4 | G_Thaps3a_4497 or G_Thaps3a_9458 or G_Thaps3a_21660 | -
Phospholipase A2 (18:4(6Z,9Z,12Z,15Z)/18:1(9Z)) (phosphatidylcholine) | H2O + Phosphatidylcholine(18:4(6Z,9Z,12Z,15Z)/18:1(9Z)) => H+ + (9Z)-octadecenoic acid (C18:1) + 1-18:4(6Z,9Z,12Z,15Z)-2-lysophosphatidylcholine | cytosol | 3.1.1.4 | G_Thaps3a_4497 or G_Thaps3a_9458 or G_Thaps3a_21660 | -
Phospholipase A2 (18:4(6Z,9Z,12Z,15Z)/22:6(4Z,7Z,10Z,13Z,16Z,19Z)) (phosphatidylcholine) | H2O + Phosphatidylcholine(18:4(6Z,9Z,12Z,15Z)/22:6(4Z,7Z,10Z,13Z,16Z,19Z)) => H+ + (4Z,7Z,10Z,13Z,16Z,19Z)-docosahexaenoate + 1-18:4(6Z,9Z,12Z,15Z)-2-lysophosphatidylcholine | cytosol | 3.1.1.4 | G_Thaps3a_4497 or G_Thaps3a_9458 or G_Thaps3a_21660 | -